Starch and sucrose metabolism in Bibersteinia trehalosi USDA-ARS-USMARC-192
Subsystem of Path2Models BMID000000142246, a genome-scale metabolic model of Bibersteinia trehalosi USDA-ARS-USMARC-192. It holds 17 reactions and 17 genes.
The model assigns no subsystems; reactions are grouped by the KEGG pathway of their KEGG reaction, so a group may be only a fragment of its pathway. Arrows are two-way because the pipeline did not curate directions.

- beta-D-fructofuranose 6-phosphate(2-) <-> alpha-D-glucose 6-phosphate(2-) in the intracellular. alpha-D-Glucose 6-phosphate ketol-isomerase (EC 5.3.1.9), encoded by WQG_17850.
- H2O + Sucrose 6-phosphate <-> beta-D-fructofuranose + alpha-D-glucose 6-phosphate(2-) in the intracellular. Sucrose 6-phosphate fructohydrolase (EC 3.2.1.26, 3.2.1.-), encoded by WQG_19370.
- H(+) + ADP + beta-D-fructofuranose 6-phosphate(2-) <-> beta-D-fructofuranose + ATP in the intracellular. ATP:D-fructose 6-phosphotransferase (EC 2.7.1.1, 2.7.1.4), encoded by WQG_19380.
- sucrose + H2O <-> beta-D-fructofuranose + alpha-D-glucose in the intracellular. sucrose alpha-glucohydrolase (EC 3.2.1.20, 3.2.1.21, 3.2.1.22, 3.2.1.26, 3.2.1.48), encoded by WQG_19370.
- maltose + H2O <-> 2 alpha-D-glucose in the intracellular. maltose glucohydrolase (EC 3.2.1.20), encoded by WQG_16720 or WQG_5310.
- H2O + UDP-D-glucose(2-) <-> 2 H(+) + UMP(2-) + alpha-D-glucose 1-phosphate(2-) in the intracellular. UDP-glucose glucophosphohydrolase (EC 3.6.1.45, 3.6.1.8, 3.6.1.9), encoded by WQG_12780.
- H(+) + diphosphate(3-) + UDP-D-glucose(2-) <-> H(+) + UTP (3-) + alpha-D-glucose 1-phosphate(2-) in the intracellular. UTP:alpha-D-glucose-1-phosphate uridylyltransferase (EC 2.7.7.9), encoded by WQG_11310.
- H(+) + ATP + alpha-D-glucose 1-phosphate(2-) <-> diphosphate(3-) + ADP-D-glucose in the intracellular. ATP:alpha-D-glucose-1-phosphate adenylyltransferase (EC 2.7.7.27), encoded by WQG_12310.
- linear maltodextrin + ADP <-> ADP-D-glucose + linear maltodextrin in the intracellular. ADP-glucose:1,4-alpha-D-glucan 4-alpha-D-glucosyltransferase (EC 2.4.1.21), encoded by WQG_12320.
- linear maltodextrin <-> starch in the intracellular. 1,4-alpha-D-Glucan:1,4-alpha-D-glucan 6-alpha-D-(1,4-alpha-D-glucano)-transferase (EC 2.4.1.18), encoded by WQG_12290.
- starch <-> starch + H2O in the intracellular. 1,4-alpha-D-Glucan glucanohydrolase (EC 3.2.1.1), encoded by WQG_5280.
- linear maltodextrin + alpha-D-glucose 1-phosphate(2-) <-> starch + phosphate in the intracellular. 1,4-alpha-D-Glucan:orthophosphate alpha-D-glucosyltransferase (EC 2.4.1.1), encoded by WQG_12660 or WQG_5300.
- alpha,alpha-trehalose <-> starch in the intracellular. R09995, encoded by WQG_12300.
- maltose <-> D-glucopyranose + linear maltodextrin in the intracellular. 1,4-alpha-D-Glucan:1,4-alpha-D-glucan 4-alpha-D-glycosyltransferase (EC 2.4.1.25), encoded by WQG_16720 or WQG_5310.
- H2O + alpha,alpha-trehalose 6-phosphate(2-) <-> D-glucopyranose + beta-D-glucose 6-phosphate(2-) in the intracellular. alpha,alpha-Trehalose-6-phosphate phosphoglucohydrolase (EC 3.2.1.122, 3.2.1.93), encoded by WQG_18190.
- 2 H(+) + alpha,alpha-trehalose 6-phosphate(2-) + Protein histidine <-> alpha,alpha-trehalose + Protein N(pi)-phospho-L-histidine in the intracellular. R02780 (EC 2.7.1.69), encoded by WQG_18200 or WQG_19510.
- 2 H(+) + maltose 6'-phosphate(2-) + Protein histidine <-> maltose + Protein N(pi)-phospho-L-histidine in the intracellular. Protein-N(pai)-phosphohistidine:sugar N(pai)-phosphotransferase (EC 2.7.1.69), encoded by WQG_19510.

Genes: WQG_17850, WQG_11310, WQG_19380, WQG_12780, WQG_19370, WQG_12310, WQG_12290, WQG_18190, WQG_5280, WQG_12660, WQG_5300, WQG_16720, WQG_5310, WQG_12320, WQG_18200, WQG_19510, WQG_12300